One subsystem of AGORA2 Staphylococcus aureus subsp aureus MRGR3, a genome-scale metabolic model of Staphylococcus aureus subsp aureus MRGR3, version 2.01: 9 reactions and 8 genes.

- Water + Lactose 6-phosphate <=> 6-Phospho-D-galactose + D-glucose in the cytosol. 6-phospho-beta-galactosidase (EC 3.2.1.85), no gene assigned.
- Water + Lactose 6-phosphate <=> 6-Phospho-D-galactose + beta D-glucose in the cytosol. 6-phospho-beta-galactosidase (EC 3.2.1.85), encoded by MRGR3_RS12800.
- 6-Phospho-D-galactose <=> D-Tagatose 6-phosphate in the cytosol. galactose-6-phosphate isomerase (EC 5.3.1.26), encoded by MRGR3_RS12770 or MRGR3_RS12775.
- Galactitol 1-phosphate + Nicotinamide adenine dinucleotide <=> proton + Nicotinamide adenine dinucleotide - reduced + D-Tagatose 6-phosphate in the cytosol. Galactitol-1-phosphate dehydrogenase (EC 1.1.1.251), encoded by MRGR3_RS17960.
- ATP + D-Galactose => ADP + D-galactopyranose 1-phosphate + proton in the cytosol. Galactokinase (EC 2.7.1.6), no gene assigned.
- D-galactopyranose 1-phosphate + UDPglucose <=> D-Glucose 1-phosphate + UDP-D-galactose(2-) in the cytosol. UDPglucose-Hexose-1-Phosphate Uridylyltransferase (EC 2.7.7.12), no gene assigned.
- D-Glucose 1-phosphate + proton + UTP <=> Diphosphate + UDPglucose in the cytosol. UTP-Glucose-1-Phosphate Uridylyltransferase (EC 2.7.7.9), encoded by MRGR3_RS17585.
- UDPglucose <=> UDP-D-galactose(2-) in the cytosol. UDPglucose 4-Epimerase (EC 5.1.3.2), encoded by MRGR3_RS13720 or MRGR3_RS18370.
- D-Tagatose 1,6-biphosphate <=> Dihydroxyacetone phosphate + Glyceraldehyde 3-phosphate in the cytosol. Tagatose-bisphosphate aldolase (EC 4.1.2.40), encoded by MRGR3_RS12785.

Subsystem: Galactose metabolism